Pathway: Cutin, suberine and wax biosynthesis - Acinetobacter baumannii AB307-0294
KEGG pathway abb00073
Organism: Acinetobacter baumannii AB307-0294 (Prokaryotes > Bacteria > other Gammaproteobacteria > Acinetobacter)
The steps and any description are KEGG's general ones. This genome's genes are matched to them by orthology.
Class: Metabolism > Lipid metabolism

## Reactions
* Long-chain acyl-CoA => Long-chain aldehyde. Long-chain aldehyde + CoA + NADP+ <=> Long-chain acyl-CoA + NADPH + H+ (R02620, EC 1.2.1.-). Catalysed by fatty acyl-CoA reductase: acr1 (ABBFA_00289).
* Long-chain acyl-CoA + Primary alcohol => Wax ester. Long-chain acyl-CoA + Long-chain alcohol <=> CoA + Wax ester (R13459, EC 2.3.1.75). Catalysed by wax synthase / diacylglycerol O-acyltransferase: wax-dgaT (ABBFA_00691).
